1520808.0 (lanl/friendlyNets): Pyruvate metabolism
Organism: Butyrivibrio sp. INlla14
7 reactions and 9 genes.
The model file names no subsystems; reactions are grouped by the subsystem or pathway that their identifiers have in BiGG, VMH, KEGG or MetaCyc, so a group may be only a fragment of its pathway.

1. oxaloacetate carboxy-lyase (pyruvate-forming) (rxn00162_c0), EC 1.1.1.38, 1.1.1.40, 4.1.1.112
   Oxaloacetate + H+ => CO2 + Pyruvate  (cytosol)
   Genes: SCY72930.1 or SCY72920.1

2. ATP:pyruvate,water phosphotransferase (rxn00147_c0), EC 2.7.9.2
   H2O + ATP + Pyruvate => Phosphate + AMP + Phosphoenolpyruvate + 3 H+  (cytosol)
   Genes: SCX90820.1

3. ATP:pyruvate,phosphate phosphotransferase (rxn00151_c0), EC 2.7.9.1
   ATP + Phosphate + Pyruvate => PPi + AMP + Phosphoenolpyruvate + 2 H+  (cytosol)
   Genes: SCY21180.1

4. Acetyl phosphate phosphohydrolase (rxn00227_c0), EC 3.6.1.7
   H2O + Acetylphosphate => Phosphate + Acetate + H+  (cytosol)
   Genes: SCY65792.1 or SCY22952.1

5. (S)-Malate:NADP+ oxidoreductase(oxaloacetate-decarboxylating) (rxn00161_c0), EC 1.1.1.40
   NADP + L-Malate => NADPH + CO2 + Pyruvate  (cytosol)
   Genes: SCY37381.1

6. (R)-S-Lactoylglutathione hydrolase (rxn01274_c0), EC 3.1.2.6
   (R)-S-Lactoylglutathione + H2O => D-Lactate + GSH + H+  (cytosol)
   Genes: SCY65778.1

7. Acetyl-CoA:formate C-acetyltransferase (rxn00157_c0), EC 2.3.1.54
   Acetyl-CoA + Formate => CoA + Pyruvate  (cytosol)
   Genes: SCY27124.1

Genes: SCX90820.1, SCY72930.1, SCY72920.1, SCY21180.1, SCY65792.1, SCY22952.1, SCY37381.1, SCY65778.1, SCY27124.1